Sulfur relay system - Pseudarthrobacter sp. L1SW
KEGG pathway psls04122
Organism: Pseudarthrobacter sp. L1SW (Prokaryotes > Bacteria > Actinomycetota > Pseudarthrobacter)
Projected from a reference pathway through KEGG orthologs, so not all of it need apply to this organism.
Only part of this genome's gene assignments is listed here.
Class: Genetic Information Processing > Folding, sorting and degradation

Ubiquitin and ubiquitin-like proteins (Ubls) are signalling messengers that control many cellular functions, such as cell proliferation, apoptosis, and DNA repair. It is suggested that Ub-protein modification evolved from prokaryotic sulfurtransfer systems. Molybdenum cofactor (Moco) and thiamin are sulfur-containing cofactors whose biosynthesis includes a key sulfur transfer step that uses unique sulfur carrier proteins, MoaD and ThiS. Ubiquitin, MoaD, and ThiS are all structurally related proteins whose C-termini are activated through adenylation by homologous E1-like enzymes. s2T biosynthesis may share similar chemistry with Moco and thiamin synthesis. In Saccharomyces cerevisiae, Urm1 and Uba4 function as part of a ubl protein conjugation system, though they have sequence homology to bacterial sulfur-transfer enzymes and the ability to function in sulfur transfer.

[Interactions and regulation (reference wiring, genes placed by orthology)]
* KTR40_11450 [iscS]/KTR40_12270 [iscS] activates KTR40_07975 [TST]/KTR40_11830 [TST].
* KTR40_06860 [moaD] binds moeB.
* KTR40_06860 [moaD] activates KTR40_06890 [MOCS2B].
* KTR40_11450 [iscS]/KTR40_12270 [iscS] activates moeB.

[Genes]
* mnmA (KTR40_12265): (GenBank) tRNA 2-thiouridine(34) synthase MnmA [K00566; EC 2.8.1.13]
* KTR40_07975: sulfurtransferase [K01011; EC 2.8.1.1, 2.8.1.2]
* KTR40_11830: sulfurtransferase [K01011; EC 2.8.1.1, 2.8.1.2]
* thiS (KTR40_12500): sulfur carrier protein [K03154]
* KTR40_06890: molybdenum cofactor biosynthesis protein MoaE [K03635; EC 2.8.1.12]
* KTR40_06860: MoaD/ThiS family protein [K03636]
* moaC (KTR40_06880): (GenBank) cyclic pyranopterin monophosphate synthase MoaC [K03637; EC 4.6.1.17]
* moaA (KTR40_06865): (GenBank) GTP 3',8-cyclase MoaA [K03639; EC 4.1.99.22]
* KTR40_11450: cysteine desulfurase [K04487; EC 2.8.1.7]
* KTR40_12270: cysteine desulfurase [K04487; EC 2.8.1.7]
* moeB (KTR40_12475): (GenBank) molybdopterin-synthase adenylyltransferase MoeB [K21147; EC 2.7.7.80, 2.7.7.-, 2.8.1.11, 2.8.1.-]
